Cardiolipin Biosynthesis CL(10:0/i-16:0/i-17:0/i-21:0) (PW183523)

Organism: Homo sapiens
Category: Metabolic

Description:
Cardiolipin (CL) is an important component of the inner mitochondrial membrane where it constitutes about 20% of the total lipid composition. It is essential for the optimal function of numerous enzymes that are involved in mitochondrial energy metabolism (Wikipedia). Cardiolipin biosynthesis occurs mainly in the mitochondria, but there also exists an alternative synthesis route for CDP-diacylglycerol that takes place in the endoplasmic reticulum. This second route may supplement this pathway. All membrane-localized enzymes are coloured dark green in the image. First, dihydroxyacetone phosphate (or glycerone phosphate) from glycolysis is used by the cytosolic enzyme glycerol-3-phosphate dehydrogenase [NAD(+)] to synthesize sn-glycerol 3-phosphate. Second, the mitochondrial outer membrane enzyme glycerol-3-phosphate acyltransferase esterifies an acyl-group to the sn-1 position of sn-glycerol 3-phosphate to form 1-acyl-sn-glycerol 3-phosphate (lysophosphatidic acid or LPA). Third, the enzyme 1-acyl-sn-glycerol-3-phosphate acyltransferase converts LPA into phosphatidic acid (PA or 1,2-diacyl-sn-glycerol 3-phosphate) by esterifying an acyl-group to the sn-2 position of the glycerol backbone. PA is then transferred to the inner mitochondrial membrane to continue cardiolipin synthesis. Fourth, magnesium-dependent phosphatidate cytidylyltransferase catalyzes the conversion of PA into CDP-diacylglycerol. Fifth, CDP-diacylglycerol--glycerol-3-phosphate 3-phosphatidyltransferase synthesizes phosphatidylglycerophosphate (PGP). Sixth, phosphatidylglycerophosphatase and protein-tyrosine phosphatase dephosphorylates PGP to form phosphatidylglycerol (PG). Last, cardiolipin synthase catalyzes the synthesis of cardiolipin by transferring a phosphatidyl group from a second CDP-diacylglycerol to PG. It requires a divalent metal cation cofactor.

Reactions among these elements:
1. Dihydroxyacetone phosphate + NADH => Glycerol 3-phosphate + NAD; enzyme: Glycerol-3-phosphate dehydrogenase [NAD(+)], cytoplasmic (GPD1)
2. Decanoyl-CoA + Glycerol 3-phosphate => Coenzyme A + LysoPA(10:0/0:0); enzyme: Glycerol-3-phosphate acyltransferase (GPAM), glycerol-3-phosphate acyltransferase
3. LysoPA(10:0/0:0) + Isohexadecanoyl-CoA => Coenzyme A + PA(10:0/i-16:0); enzyme: 1-Acyl-sn-glycerol-3-phosphate acyltransferase epsilon

Proteins:
Glycerol-3-phosphate dehydrogenase [NAD(+)], cytoplasmic (GPD1, P21695); 1-Acyl-sn-glycerol-3-phosphate acyltransferase epsilon (AGPAT5, Q9NUQ2); Phosphatidate cytidylyltransferase 2 (CDS2, O95674); CDP-diacylglycerol--glycerol-3-phosphate 3-phosphatidyltransferase, mitochondrial (PGS1, Q32NB8); Phosphatidylglycerophosphatase and protein-tyrosine phosphatase 1 (PTPMT1, Q8WUK0); Cardiolipin synthase (CRLS1, Q9UJA2); Glycerol-3-phosphate acyltransferase

Genes in the diagram:
GPAM

Metabolites:
CDP-DG(i-17:0/i-21:0); Coenzyme A; Cytidine monophosphate; Cytidine triphosphate; Decanoyl-CoA; Dihydroxyacetone phosphate; Glycerol 3-phosphate; Hydrogen Ion; Isohexadecanoyl-CoA; LysoPA(10:0/0:0); NAD; NADH; PA(10:0/i-16:0); PG(16:0/16:0); Phosphate; Pyrophosphate; Water

References:
PMID 16678169, PMID 21173190, PMID 22409430, PMID 16460752